Fatty Acid Degradation in Reyranella massiliensis 521
Subsystem of EMBL GEMs Reyranella massiliensis 521, a genome-scale metabolic model of Reyranella massiliensis 521. It holds 3 reactions and 7 genes.
The model file names no subsystems; reactions are grouped by the subsystem or pathway that their identifiers have in BiGG, VMH, KEGG or MetaCyc, so a group may be only a fragment of its pathway.

1. Acyl-CoA dehydrogenase (butanoyl-CoA), EC 1.3.99.2
   Crotonoyl-CoA + H+ + NADH => Butanoyl-CoA + NAD+  (cytosol)
   Genes: WP_020695655.1 or WP_020695864.1

2. Acyl-CoA dehydrogenase (hexanoyl-CoA), EC 1.3.1.44
   H+ + Trans-Hex-2-enoyl-CoA + NADH => Hexanoyl-CoA (n-C6:0CoA) + NAD+  (cytosol)
   Genes: WP_020695655.1

3. Fatty acid  CoA ligase  tetradecanoate
   ATP + CoA + Tetradecanoate (n-C14:0) => AMP + Diphosphate + Tetradecanoyl-CoA (n-C14:0CoA)  (cytosol)
   Genes: WP_020695098.1 or WP_020696159.1 or WP_020699156.1 or WP_020699423.1 or WP_083856341.1

Genes: WP_020695655.1, WP_020695864.1, WP_020695098.1, WP_020696159.1, WP_020699156.1, WP_020699423.1, WP_083856341.1